Soybean_GSMM (LucianaMartins26/DielModels): N10-formyl-tetrahydrofolate biosynthesis
Organism: an organism or community that the file does not name
7 reactions and 37 genes.
The model file names no subsystems; reactions are grouped by the subsystem or pathway that their identifiers have in BiGG, VMH, KEGG or MetaCyc, so a group may be only a fragment of its pathway.

1. 5-Methyltetrahydrofolate:L-homocysteine S-methyltransferase
   5-Methyltetrahydrofolate + Homocysteine → L-Methionine + Tetrahydrofolate  (compartment p)

2. 5,10-Methylenetetrahydrofolate:glycine hydroxymethyltransferase
   L-Serine + Tetrahydrofolate ⇌ Glycine + 5-10-Methylenetetrahydrofolate + H2O  (compartment p)
   Genes: GN7V-64595 or GN7V-65272 or GN7V-66551 or GN7V-41277 or GN7V-43993 or GN7V-46375 or GN7V-47833 or GN7V-48482 or GN7V-51431 or GN7V-52617 or GN7V-52972 or GN7V-54123 or GN7V-56574 or GN7V-59189 or GN7V-60271 or GN7V-61285 or GN7V-63027 or GN7V-63134 or GN7V-63905

3. 5,10-methylenetetrahydrofolate:NADP+ oxidoreductase
   5-10-Methylenetetrahydrofolate + NADP+ → 5-10-Methenyltetrahydrofolate + NADPH  (cytosol)
   Genes: GN7V-54231 or GN7V-63140 or GN7V-48615 or GN7V-54620 or GN7V-60292 or GN7V-53465 or GN7V-47234 or GN7V-53150

4. 5,10-Methenyltetrahydrofolate 5-hydrolase(decyclizing)
   5-10-Methenyltetrahydrofolate + H2O → 10-Formyltetrahydrofolate + H+  (cytosol)
   Genes: GN7V-63140 or GN7V-60292 or GN7V-54620 or GN7V-54231 or GN7V-53465 or GN7V-53150 or GN7V-48615 or GN7V-47234 or GN7V-47234 or GN7V-48615 or GN7V-53150 or GN7V-53465 or GN7V-54231 or GN7V-54620 or GN7V-60292 or GN7V-63140

5. 5-methyltetrahydrofolate:NAD+ oxidoreductase
   5-10-Methylenetetrahydrofolate + NADH + H+ → 5-Methyltetrahydrofolate + NAD  (cytosol)
   Genes: GN7V-52161 or GN7V-63761

6. 5,10-Methylenetetrahydrofolate:dUMP C-methyltransferase
   dUMP + 5-10-Methylenetetrahydrofolate → 7,8-dihydrofolate monoglutamate + dTMP  (mitochondrion)
   Genes: GN7V-54769 or GN7V-59039 or GN7V-62268 or GN7V-62526 or G-7081

7. 5,6,7,8-Tetrahydrofolate:NADP+ oxidoreductase
   7,8-dihydrofolate monoglutamate + NADPH + H+ → NADP + Tetrahydrofolate  (mitochondrion)
   Genes: G-7081 or GN7V-65138 or GN7V-66144 or GN7V-67142 or GN7V-62526 or GN7V-59039 or GN7V-54769 or GN7V-62268 or G-7081

Genes: GN7V-52161, GN7V-63761, G-7081, GN7V-65138, GN7V-66144, GN7V-67142, GN7V-62526, GN7V-59039, GN7V-54769, GN7V-62268, GN7V-64595, GN7V-65272, GN7V-66551, GN7V-41277, GN7V-43993, GN7V-46375, GN7V-47833, GN7V-48482, GN7V-51431, GN7V-52617, GN7V-52972, GN7V-54123, GN7V-56574, GN7V-59189, GN7V-60271, GN7V-61285, GN7V-63027, GN7V-63134, GN7V-63905, GN7V-63140, GN7V-60292, GN7V-54620, GN7V-54231, GN7V-53465, GN7V-53150, GN7V-48615, GN7V-47234